# Cardiolipin Biosynthesis CL(i-14:0/i-16:0/a-15:0/18:2(9Z,11Z)) (SMP0062991, PW063950)

Organism: Homo sapiens
Category: Disease

## Summary
Cardiolipin (CL) is an important component of the inner mitochondrial membrane where it constitutes about 20% of the total lipid composition. It is essential for the optimal function of numerous enzymes that are involved in mitochondrial energy metabolism. (Wikipedia) Cardiolipin biosynthesis occurs mainly in the mitochondria, but there also exists an alternative synthesis route for CDP-diacylglycerol that takes place in the endoplasmic reticulum. This second route may supplement this pathway. All membrane-localized enzymes are coloured dark green in the image. First, dihydroxyacetone phosphate (or glycerone phosphate) from glycolysis is used by the cytosolic enzyme glycerol-3-phosphate dehydrogenase [NAD(+)] to synthesize sn-glycerol 3-phosphate. Second, the mitochondrial outer membrane enzyme glycerol-3-phosphate acyltransferase esterifies an acyl-group to the sn-1 position of sn-glycerol 3-phosphate to form 1-acyl-sn-glycerol 3-phosphate (lysophosphatidic acid or LPA). Third, the enzyme 1-acyl-sn-glycerol-3-phosphate acyltransferase converts LPA into phosphatidic acid (PA or 1,2-diacyl-sn-glycerol 3-phosphate) by esterifying an acyl-group to the sn-2 position of the glycerol backbone. PA is then transferred to the inner mitochondrial membrane to continue cardiolipin synthesis. Fourth, magnesium-dependent phosphatidate cytidylyltransferase catalyzes the conversion of PA into CDP-diacylglycerol. Fifth, CDP-diacylglycerol--glycerol-3-phosphate 3-phosphatidyltransferase synthesizes phosphatidylglycerophosphate (PGP). Sixth, phosphatidylglycerophosphatase and protein-tyrosine phosphatase dephosphorylates PGP to form phosphatidylglycerol (PG). Last, cardiolipin synthase catalyzes the synthesis of cardiolipin by transferring a phosphatidyl group from a second CDP-diacylglycerol to PG. It requires a divalent metal cation cofactor. Newly synthesized cardiolipins undergo remodeling, a process carried out by the enzyme tafazzin. A mutated tafazzin gene disrupts this post-synthetic remodeling and causes Barth syndrome (BTHS), an X-linked human disease (PMID: 16973164). BTHS patients seem to lack acyl specificity and consequently, many potential cardiolipin species can exist (PMID: 16226238).

## Steps
1. NADH + Dihydroxyacetone phosphate + Hydrogen Ion => NAD + Glycerol 3-phosphate; catalyst: Glycerol-3-phosphate dehydrogenase [NAD(+)], cytoplasmic (GPD1)
2. Isotetradecanoyl-CoA + Glycerol 3-phosphate => Coenzyme A + LPA(i-14:0/0:0); catalyst: Glycerol-3-phosphate acyltransferase 1, mitochondrial (GPAM)
3. LPA(i-14:0/0:0) + Isohexadecanoyl-CoA => Coenzyme A + PA(i-14:0/i-16:0); catalyst: 1-acyl-sn-glycerol-3-phosphate acyltransferase epsilon (AGPAT5)
4. Cytidine triphosphate + PA(i-14:0/i-16:0) => CDP-DG(i-14:0/i-16:0) + Pyrophosphate; catalyst: Phosphatidate cytidylyltransferase 2 (CDS2); EC 2.7.7.41
5. CDP-DG(i-14:0/i-16:0) + Glycerol 3-phosphate => Cytidine monophosphate + PGP(i-14:0/i-16:0); catalyst: CDP-diacylglycerol--glycerol-3-phosphate 3-phosphatidyltransferase, mitochondrial (PGS1); EC 2.7.8.5
6. Water + PGP(i-14:0/i-16:0) => PG(i-14:0/i-16:0) + Phosphate; catalyst: Phosphatidylglycerophosphatase and protein-tyrosine phosphatase 1 (PTPMT1)
7. PG(i-14:0/i-16:0) + CDP-DG(a-15:0/18:2(9Z,11Z)) => Cytidine monophosphate + CL(i-14:0/i-16:0/a-15:0/18:2(9Z,11Z)); catalyst: Cardiolipin synthase (CRLS1)

## Linked pathways
Glycolysis via Dihydroxyacetone phosphate

## Proteins
Phosphatidate cytidylyltransferase 2 (CDS2, O95674); Cardiolipin synthase (CRLS1, Q9UJA2); CDP-diacylglycerol--glycerol-3-phosphate 3-phosphatidyltransferase, mitochondrial (PGS1, Q32NB8); Glycerol-3-phosphate acyltransferase 1, mitochondrial (GPAM, Q9HCL2); Glycerol-3-phosphate dehydrogenase [NAD(+)], cytoplasmic (GPD1, P21695); Phosphatidylglycerophosphatase and protein-tyrosine phosphatase 1 (PTPMT1, Q8WUK0); 1-acyl-sn-glycerol-3-phosphate acyltransferase epsilon (AGPAT5, Q9NUQ2)

## Metabolites
CDP-DG(a-15:0/18:2(9Z,11Z)); CDP-DG(i-14:0/i-16:0); CL(i-14:0/i-16:0/a-15:0/18:2(9Z,11Z)); Coenzyme A; Cytidine monophosphate; Cytidine triphosphate; Dihydroxyacetone phosphate; Glycerol 3-phosphate; Hydrogen Ion; Isohexadecanoyl-CoA; Isotetradecanoyl-CoA; LPA(i-14:0/0:0); NAD; NADH; PA(i-14:0/i-16:0); PG(i-14:0/i-16:0); PGP(i-14:0/i-16:0); Phosphate; Pyrophosphate; Water

## References
PMID 16678169, PMID 21173190, PMID 22409430, PMID 18238778, PMID 16460752, PMID 24549054, PMID 7772607, PMID 14702039, PMID 17974005